Lysine metabolism in Escherichia coli 4 1 47FAA
Subsystem of AGORA2 Escherichia coli 4 1 47FAA, a genome-scale metabolic model of Escherichia coli 4 1 47FAA, version 2.01. It holds 15 reactions and 13 genes.

reaction | equation | compartment | EC | gene rule | PMID
4-hydroxy-tetrahydrodipicolinate synthase | L-Aspartate 4-semialdehyde + Pyruvate ⇌ 4-hydroxy-tetrahydrodipicolinate + Water + proton | cytosol | - | 1127356.4.3125.peg | -
4-hydroxy-tetrahydrodipicolinate reductase | 4-hydroxy-tetrahydrodipicolinate + proton + Nicotinamide adenine dinucleotide - reduced ⇌ Water + Nicotinamide adenine dinucleotide + 2,3,4,5-Tetrahydrodipicolinate | cytosol | - | 1127356.4.2816.peg or 1127356.4.2817.peg | -
tetrahydrodipicolinate succinylase | Water + Succinyl-CoA + 2,3,4,5-Tetrahydrodipicolinate → Coenzyme A + N-Succinyl-2-L-amino-6-oxoheptanedioate | cytosol | 2.3.1.117 | 1127356.4.2958.peg | -
succinyldiaminopimelate transaminase | 2-Oxoglutarate + N-Succinyl-LL-2,6-diaminoheptanedioate ⇌ L-glutamate + N-Succinyl-2-L-amino-6-oxoheptanedioate | cytosol | 2.6.1.17 | 1127356.4.3326_8.peg | -
5-aminopentanoate:2-oxoglutarate aminotransferase | 5-Aminopentanoate + 2-Oxoglutarate ⇌ L-glutamate + 5-Oxopentanoate | cytosol | 2.6.1.48 | - | -
glutarate-semialdehyde:NAD+ oxidoreductase | Water + Nicotinamide adenine dinucleotide + 5-Oxopentanoate ⇌ Glutarate + 2 proton + Nicotinamide adenine dinucleotide - reduced | cytosol | 1.2.1.20 | - | -
glutaryl-CoA synthetase | ATP + Coenzyme A + Glutarate → ADP + glutaryl-CoA(5-) + hydrogenphosphate | cytosol | 6.2.1.6 | - | -
N-acetyl-L,L-diaminopimelate deacetylase | Water + N6-Acetyl-LL-2,6-diaminoheptanedioate ⇌ LL-2,6-Diaminoheptanedioate + Acetate | cytosol | 3.5.1.47 | 1127356.4.5078_17.peg | -
diaminopimelate epimerase | LL-2,6-Diaminoheptanedioate ⇌ meso-2,6-Diaminoheptanedioate | cytosol | 5.1.1.7 | HMPREF0986_04911 | -
diaminopimelate decarboxylase | meso-2,6-Diaminoheptanedioate + proton → Carbon dioxide + L-lysine | cytosol | 4.1.1.20 | 1127356.4.4026_21.peg or 1127356.4.5063_22.peg | -
Lysine 2,3-aminomutase (EC 5.4.3.2) | L-lysine ⇌ (3S)-3,6-Diaminohexanoate | cytosol | 5.4.3.2 | HMPREF0986_00813 | -
lysine decarboxylase | proton + L-lysine → 1,5-Diaminopentane + Carbon dioxide | cytosol | 4.1.1.18 | HMPREF0986_00938 or HMPREF0986_02852 | -
Cadaverine aminotranferase | 1,5-Diaminopentane + 2-Oxoglutarate → L-glutamate + Water + proton + Piperideine | cytosol | - | - | -
Piperideine dehydrogenase | 2 Water + Nicotinamide adenine dinucleotide + Piperideine → 5-Aminopentanoate + proton + Nicotinamide adenine dinucleotide - reduced | cytosol | 1.5.1 | - | -
succinyl-diaminopimelate desuccinylase | Water + N-Succinyl-LL-2,6-diaminoheptanedioate → LL-2,6-Diaminoheptanedioate + Succinate | cytosol | 3.5.1.18 | 1127356.4.3117.peg | -

Genes: 1127356.4.2816.peg, 1127356.4.2817.peg, 1127356.4.3125.peg, 1127356.4.5078_17.peg, 1127356.4.4026_21.peg, 1127356.4.5063_22.peg, HMPREF0986_04911, HMPREF0986_00813, HMPREF0986_00938, HMPREF0986_02852, 1127356.4.3117.peg, 1127356.4.3326_8.peg, 1127356.4.2958.peg